# Nitrogen cycle - Corynebacterium pseudotuberculosis 316
KEGG pathway cpg01310
Organism: Corynebacterium pseudotuberculosis 316 (Prokaryotes > Bacteria > Actinomycetota > Corynebacterium)
Derived from the reference map by orthology, which does not show that the pathway is active here.
Class: Pathway map

[Dissimilatory nitrate reduction, nitrate => ammonia (module M00530, complete in this genome)]
1) Nitrate => Nitrite. Nitrite + Acceptor + H2O <=> Nitrate + Reduced acceptor (R00798, EC 1.7.99.-). Catalysed by nitrate reductase / nitrite oxidoreductase, alpha subunit: CP316_01970; nitrate reductase / nitrite oxidoreductase, beta subunit: narH (CP316_01965); nitrate reductase gamma subunit: narI (CP316_01955). Alternatively: Nitrate + Hydroquinone <=> Nitrite + Quinone + H2O (R09497, EC 1.7.5.1). Catalysed by nitrate reductase / nitrite oxidoreductase, alpha subunit: CP316_01970; nitrate reductase / nitrite oxidoreductase, beta subunit: narH; nitrate reductase gamma subunit: narI.
2) Nitrite => Ammonia. Ammonia + 2 H2O + 6 Ferricytochrome c <=> Nitrite + 6 Ferrocytochrome c + 6 H+ (R05712, EC 1.7.2.2). Catalysed by nitrite reductase (cytochrome c-552): CP316_09555; cytochrome c nitrite reductase small subunit: nrfH (CP316_09560).

[Denitrification, nitrate => nitrogen (module M00529, partly present)]
1) Nitrate => Nitrite. Reaction R00798 (CP316_01970, narH, narI), as in step 1 of module M00530.
2) Nitrite => Nitric oxide. Nitric oxide + H2O + Ferricytochrome c <=> Nitrite + Ferrocytochrome c + H+ (R00783, EC 1.7.2.1). Catalysed by nitrite reductase (NO-forming): CP316_02930. Alternatively: Nitric oxide + H2O + Oxidized azurin <=> Nitrite + Reduced azurin + H+ (R00785, EC 1.7.2.1). Catalysed by nitrite reductase (NO-forming): CP316_02930.
3) Nitric oxide => Nitrous oxide. 2 Nitric oxide + 2 Ferrocytochrome c + 2 H+ <=> Nitrous oxide + 2 Ferricytochrome c + H2O (R00294, EC 1.7.2.5). Catalysed by nitric oxide reductase subunit B: CP316_00745.
4) Nitrous oxide => Nitrogen. Reaction R02804. No gene is listed for this step.

[Modules complete in this genome]
  Dissimilatory nitrate reduction, nitrate => ammonia (M00530)
